One subsystem of AGORA2 Sarcina nov ERR2221238, a genome-scale metabolic model of Sarcina nov ERR2221238, version 2.01: 129 reactions and 167 genes (part 1 of 2).

reaction | equation | compartment | EC | gene rule | PMID
Acetaldehyde Reversible Transport | Acetaldehyde [extracellular space] <=> Acetaldehyde [cytosol] | several | - | - | -
N-Acetyl-D-glucosamine transport via PEP:Pyr PTS | N-acetyl-D-glucosamine [extracellular space] + Phosphoenolpyruvate [cytosol] => N-acetyl-D-glucosamine 6-phosphate(2-) [cytosol] + Pyruvate [cytosol] | several | 2.7.1.69 | ERR2221238.contigs.RAST.CDS.3599 and (ERR2221238.contigs.RAST.CDS.1830 or ERR2221238.contigs.RAST.CDS.2595) and unknown gene and (ERR2221238.contigs.RAST.CDS.2595 or ERR2221238.contigs.RAST.CDS.1830) | -
acetate transporter | Acetate [extracellular space] <=> Acetate [cytosol] | several | - | - | -
Adenosylcobalamin transport via ABC system | Adenosylcobalamin [extracellular space] + ATP [cytosol] + H2O [cytosol] => Adenosylcobalamin [cytosol] + ADP [cytosol] + H+ [cytosol] + phosphate [cytosol] | several | - | (ERR2221238.contigs.RAST.CDS.1701 or ERR2221238.contigs.RAST.CDS.1301) and (ERR2221238.contigs.RAST.CDS.1300 or ERR2221238.contigs.RAST.CDS.1700) and (ERR2221238.contigs.RAST.CDS.1702 or ERR2221238.contigs.RAST.CDS.1303 or ERR2221238.contigs.RAST.CDS.1302) | -
L-alanyl-L-aspartate transport via ABC system | L-alanyl-L-aspartate [extracellular space] + ATP [cytosol] + H2O [cytosol] => ADP [cytosol] + L-alanyl-L-aspartate [cytosol] + H+ [cytosol] + phosphate [cytosol] | several | - | (ERR2221238.contigs.RAST.CDS.1288 or ERR2221238.contigs.RAST.CDS.2784 or ERR2221238.contigs.RAST.CDS.3149 or ERR2221238.contigs.RAST.CDS.3193) or (ERR2221238.contigs.RAST.CDS.1285 or ERR2221238.contigs.RAST.CDS.2786 or ERR2221238.contigs.RAST.CDS.3152 or ERR2221238.contigs.RAST.CDS.3191) or (ERR2221238.contigs.RAST.CDS.2785 or ERR2221238.contigs.RAST.CDS.1287 or ERR2221238.contigs.RAST.CDS.3150 or ERR2221238.contigs.RAST.CDS.3192) or (ERR2221238.contigs.RAST.CDS.3195 or ERR2221238.contigs.RAST.CDS.3355 or ERR2221238.contigs.RAST.CDS.3151 or ERR2221238.contigs.RAST.CDS.165 or ERR2221238.contigs.RAST.CDS.1286 or ERR2221238.contigs.RAST.CDS.3350 or ERR2221238.contigs.RAST.CDS.2788) | -
L-alanyl-L-glutamine transport via ABC system | L-alanyl-L-glutamine [extracellular space] + ATP [cytosol] + H2O [cytosol] => ADP [cytosol] + L-alanyl-L-glutamine [cytosol] + H+ [cytosol] + phosphate [cytosol] | several | - | (ERR2221238.contigs.RAST.CDS.3193 or ERR2221238.contigs.RAST.CDS.3149 or ERR2221238.contigs.RAST.CDS.2784 or ERR2221238.contigs.RAST.CDS.1288) or (ERR2221238.contigs.RAST.CDS.3191 or ERR2221238.contigs.RAST.CDS.3152 or ERR2221238.contigs.RAST.CDS.1285 or ERR2221238.contigs.RAST.CDS.2786) or (ERR2221238.contigs.RAST.CDS.3192 or ERR2221238.contigs.RAST.CDS.3150 or ERR2221238.contigs.RAST.CDS.2785 or ERR2221238.contigs.RAST.CDS.1287) or (ERR2221238.contigs.RAST.CDS.3355 or ERR2221238.contigs.RAST.CDS.3195 or ERR2221238.contigs.RAST.CDS.165 or ERR2221238.contigs.RAST.CDS.3151 or ERR2221238.contigs.RAST.CDS.3350 or ERR2221238.contigs.RAST.CDS.1286 or ERR2221238.contigs.RAST.CDS.2788) | -
L-alanyl-L-glutamate transport via ABC system | L-alanyl-L-glutamate [extracellular space] + ATP [cytosol] + H2O [cytosol] => ADP [cytosol] + L-alanyl-L-glutamate [cytosol] + H+ [cytosol] + phosphate [cytosol] | several | - | (ERR2221238.contigs.RAST.CDS.3149 or ERR2221238.contigs.RAST.CDS.3193 or ERR2221238.contigs.RAST.CDS.1288 or ERR2221238.contigs.RAST.CDS.2784) or (ERR2221238.contigs.RAST.CDS.3191 or ERR2221238.contigs.RAST.CDS.3152 or ERR2221238.contigs.RAST.CDS.2786 or ERR2221238.contigs.RAST.CDS.1285) or (ERR2221238.contigs.RAST.CDS.1287 or ERR2221238.contigs.RAST.CDS.2785 or ERR2221238.contigs.RAST.CDS.3192 or ERR2221238.contigs.RAST.CDS.3150) or (ERR2221238.contigs.RAST.CDS.2788 or ERR2221238.contigs.RAST.CDS.3350 or ERR2221238.contigs.RAST.CDS.1286 or ERR2221238.contigs.RAST.CDS.165 or ERR2221238.contigs.RAST.CDS.3151 or ERR2221238.contigs.RAST.CDS.3355 or ERR2221238.contigs.RAST.CDS.3195) | -
L-alanylglycine transport via ABC system | L-alanylglycine [extracellular space] + ATP [cytosol] + H2O [cytosol] => ADP [cytosol] + L-alanylglycine [cytosol] + H+ [cytosol] + phosphate [cytosol] | several | - | (ERR2221238.contigs.RAST.CDS.1288 or ERR2221238.contigs.RAST.CDS.2784 or ERR2221238.contigs.RAST.CDS.3149 or ERR2221238.contigs.RAST.CDS.3193) or (ERR2221238.contigs.RAST.CDS.3191 or ERR2221238.contigs.RAST.CDS.3152 or ERR2221238.contigs.RAST.CDS.2786 or ERR2221238.contigs.RAST.CDS.1285) or (ERR2221238.contigs.RAST.CDS.3150 or ERR2221238.contigs.RAST.CDS.3192 or ERR2221238.contigs.RAST.CDS.2785 or ERR2221238.contigs.RAST.CDS.1287) or (ERR2221238.contigs.RAST.CDS.165 or ERR2221238.contigs.RAST.CDS.3151 or ERR2221238.contigs.RAST.CDS.3195 or ERR2221238.contigs.RAST.CDS.3355 or ERR2221238.contigs.RAST.CDS.2788 or ERR2221238.contigs.RAST.CDS.3350 or ERR2221238.contigs.RAST.CDS.1286) | -
L-alanyl-L-histidine transport via ABC system | L-alanyl-L-histidine [extracellular space] + ATP [cytosol] + H2O [cytosol] => ADP [cytosol] + L-alanyl-L-histidine [cytosol] + H+ [cytosol] + phosphate [cytosol] | several | - | (ERR2221238.contigs.RAST.CDS.2784 or ERR2221238.contigs.RAST.CDS.1288 or ERR2221238.contigs.RAST.CDS.3193 or ERR2221238.contigs.RAST.CDS.3149) or (ERR2221238.contigs.RAST.CDS.3191 or ERR2221238.contigs.RAST.CDS.1285 or ERR2221238.contigs.RAST.CDS.2786 or ERR2221238.contigs.RAST.CDS.3152) or (ERR2221238.contigs.RAST.CDS.3150 or ERR2221238.contigs.RAST.CDS.3192 or ERR2221238.contigs.RAST.CDS.2785 or ERR2221238.contigs.RAST.CDS.1287) or (ERR2221238.contigs.RAST.CDS.165 or ERR2221238.contigs.RAST.CDS.3151 or ERR2221238.contigs.RAST.CDS.3195 or ERR2221238.contigs.RAST.CDS.3355 or ERR2221238.contigs.RAST.CDS.2788 or ERR2221238.contigs.RAST.CDS.3350 or ERR2221238.contigs.RAST.CDS.1286) | -
L-alanyl-L-leucine transport via ABC system | L-alanyl-L-leucine [extracellular space] + ATP [cytosol] + H2O [cytosol] => ADP [cytosol] + L-alanyl-L-leucine [cytosol] + H+ [cytosol] + phosphate [cytosol] | several | - | (ERR2221238.contigs.RAST.CDS.2784 or ERR2221238.contigs.RAST.CDS.1288 or ERR2221238.contigs.RAST.CDS.3193 or ERR2221238.contigs.RAST.CDS.3149) or (ERR2221238.contigs.RAST.CDS.3152 or ERR2221238.contigs.RAST.CDS.1285 or ERR2221238.contigs.RAST.CDS.2786 or ERR2221238.contigs.RAST.CDS.3191) or (ERR2221238.contigs.RAST.CDS.3150 or ERR2221238.contigs.RAST.CDS.3192 or ERR2221238.contigs.RAST.CDS.1287 or ERR2221238.contigs.RAST.CDS.2785) or (ERR2221238.contigs.RAST.CDS.165 or ERR2221238.contigs.RAST.CDS.3151 or ERR2221238.contigs.RAST.CDS.3355 or ERR2221238.contigs.RAST.CDS.3195 or ERR2221238.contigs.RAST.CDS.2788 or ERR2221238.contigs.RAST.CDS.3350 or ERR2221238.contigs.RAST.CDS.1286) | -
L-alanyl-L-threonine transport via ABC system | L-alanyl-L-threonine [extracellular space] + ATP [cytosol] + H2O [cytosol] => ADP [cytosol] + L-alanyl-L-threonine [cytosol] + H+ [cytosol] + phosphate [cytosol] | several | - | (ERR2221238.contigs.RAST.CDS.3149 or ERR2221238.contigs.RAST.CDS.3193 or ERR2221238.contigs.RAST.CDS.1288 or ERR2221238.contigs.RAST.CDS.2784) or (ERR2221238.contigs.RAST.CDS.3191 or ERR2221238.contigs.RAST.CDS.1285 or ERR2221238.contigs.RAST.CDS.2786 or ERR2221238.contigs.RAST.CDS.3152) or (ERR2221238.contigs.RAST.CDS.1287 or ERR2221238.contigs.RAST.CDS.2785 or ERR2221238.contigs.RAST.CDS.3192 or ERR2221238.contigs.RAST.CDS.3150) or (ERR2221238.contigs.RAST.CDS.165 or ERR2221238.contigs.RAST.CDS.3151 or ERR2221238.contigs.RAST.CDS.3355 or ERR2221238.contigs.RAST.CDS.3195 or ERR2221238.contigs.RAST.CDS.2788 or ERR2221238.contigs.RAST.CDS.3350 or ERR2221238.contigs.RAST.CDS.1286) | -
L-Alanine Reversible Transport via Proton Symport | L-alanine [extracellular space] + H+ [extracellular space] <=> L-alanine [cytosol] + H+ [cytosol] | several | - | - | -
Allatoin transport in via proton symport | Allantoin [extracellular space] + H+ [extracellular space] <=> Allantoin [cytosol] + H+ [cytosol] | several | - | ERR2221238.contigs.RAST.CDS.2858 or ERR2221238.contigs.RAST.CDS.3086 or ERR2221238.contigs.RAST.CDS.2422 | -
arbutin transport via PEP:Pyr PTS | Arbutin [extracellular space] + Phosphoenolpyruvate [cytosol] => Arbutin 6-phosphate [cytosol] + Pyruvate [cytosol] | several | - | (ERR2221238.contigs.RAST.CDS.1803 or ERR2221238.contigs.RAST.CDS.3524 or ERR2221238.contigs.RAST.CDS.3091) and unknown gene and (ERR2221238.contigs.RAST.CDS.3091 or ERR2221238.contigs.RAST.CDS.1803 or ERR2221238.contigs.RAST.CDS.3524) and ERR2221238.contigs.RAST.CDS.3599 and (ERR2221238.contigs.RAST.CDS.3091 or ERR2221238.contigs.RAST.CDS.1803 or ERR2221238.contigs.RAST.CDS.3524) | -
L-arabinose transport via ABC system | L-arabinose [extracellular space] + ATP [cytosol] + H2O [cytosol] => ADP [cytosol] + L-arabinose [cytosol] + H+ [cytosol] + phosphate [cytosol] | several | 3.6.3.17 | ((ERR2221238.contigs.RAST.CDS.1707 or ERR2221238.contigs.RAST.CDS.2679 or ERR2221238.contigs.RAST.CDS.1855) and (ERR2221238.contigs.RAST.CDS.1857 or ERR2221238.contigs.RAST.CDS.2681 or ERR2221238.contigs.RAST.CDS.1705 or ERR2221238.contigs.RAST.CDS.1914) and (ERR2221238.contigs.RAST.CDS.1909 or ERR2221238.contigs.RAST.CDS.2680 or ERR2221238.contigs.RAST.CDS.541 or ERR2221238.contigs.RAST.CDS.1706 or ERR2221238.contigs.RAST.CDS.1856)) or (ERR2221238.contigs.RAST.CDS.1854 or ERR2221238.contigs.RAST.CDS.1212) or (ERR2221238.contigs.RAST.CDS.1691 or ERR2221238.contigs.RAST.CDS.597 or ERR2221238.contigs.RAST.CDS.2201) or ERR2221238.contigs.RAST.CDS.2202 or (ERR2221238.contigs.RAST.CDS.479 and unknown genes or ERR2221238.contigs.RAST.CDS.2203 | -
Transport of (R)-3-hydroxybutanoate [extraorganism-cytosol](passive) | (R)-3-hydroxybutyrate [extracellular space] <=> (R)-3-hydroxybutyrate [cytosol] | several | - | ERR2221238.contigs.RAST.CDS.1708 | -
Biotin transport via ABC system | ATP [cytosol] + Biotin [extracellular space] + H2O [cytosol] => ADP [cytosol] + Biotin [cytosol] + H+ [cytosol] + phosphate [cytosol] | several | - | ERR2221238.contigs.RAST.CDS.3429 | -
butanesulfonate transport via ABC system | ATP [cytosol] + butanesulfonate [extracellular space] + H2O [cytosol] => ADP [cytosol] + butanesulfonate [cytosol] + H+ [cytosol] + phosphate [cytosol] | several | - | (ERR2221238.contigs.RAST.CDS.3010 or ERR2221238.contigs.RAST.CDS.3383 or ERR2221238.contigs.RAST.CDS.142) and (ERR2221238.contigs.RAST.CDS.3382 or ERR2221238.contigs.RAST.CDS.3009) and (ERR2221238.contigs.RAST.CDS.3011 or ERR2221238.contigs.RAST.CDS.3384) | -
Lysine/Cadaverine antiporter | 1,5-Diaminopentane [cytosol] + H+ [extracellular space] + L-lysine [extracellular space] <=> 1,5-Diaminopentane [extracellular space] + H+ [cytosol] + L-lysine [cytosol] | several | - | ERR2221238.contigs.RAST.CDS.446 | -
Calcium transport via proton antiport, irreversible | calcium(2+) [extracellular space] + H+ [cytosol] => calcium(2+) [cytosol] + H+ [extracellular space] | several | - | ERR2221238.contigs.RAST.CDS.3214 | -
Cob(1)alamin transport via ABC system | ATP [cytosol] + Cob(I)alamin [extracellular space] + H2O [cytosol] => ADP [cytosol] + Cob(I)alamin [cytosol] + H+ [cytosol] + phosphate [cytosol] | several | 3.6.3.33 | (ERR2221238.contigs.RAST.CDS.1301 or ERR2221238.contigs.RAST.CDS.1701) and (ERR2221238.contigs.RAST.CDS.1700 or ERR2221238.contigs.RAST.CDS.1300) and (ERR2221238.contigs.RAST.CDS.1302 or ERR2221238.contigs.RAST.CDS.1702 or ERR2221238.contigs.RAST.CDS.1303) and unknown gene | -
Cob(II)alamin transport via ABC system | ATP [cytosol] + Cob(II)alamin [extracellular space] + H2O [cytosol] => ADP [cytosol] + Cob(II)alamin [cytosol] + H+ [cytosol] + phosphate [cytosol] | several | - | (ERR2221238.contigs.RAST.CDS.1301 or ERR2221238.contigs.RAST.CDS.1701) and (ERR2221238.contigs.RAST.CDS.1702 or ERR2221238.contigs.RAST.CDS.1302 or ERR2221238.contigs.RAST.CDS.1303) and (ERR2221238.contigs.RAST.CDS.1700 or ERR2221238.contigs.RAST.CDS.1300) | -
cadmium transport out via ABC system | ATP [cytosol] + Cadmium [cytosol] + H2O [cytosol] => ADP [cytosol] + Cadmium [extracellular space] + H+ [cytosol] + phosphate [cytosol] | several | 3.6.3.3, 3.6.3.46 | ERR2221238.contigs.RAST.CDS.1110 or ERR2221238.contigs.RAST.CDS.1515 or ERR2221238.contigs.RAST.CDS.1096 | -
cellobiose transport via PEPPyr PTS | cellobiose [extracellular space] + Phosphoenolpyruvate [cytosol] => 6-Phospho-beta-D-glucosyl-(1,4)-D-glucose [cytosol] + Pyruvate [cytosol] | several | - | ((ERR2221238.contigs.RAST.CDS.2320 or ERR2221238.contigs.RAST.CDS.3449) and (ERR2221238.contigs.RAST.CDS.3450 or ERR2221238.contigs.RAST.CDS.2317)) or (ERR2221238.contigs.RAST.CDS.2321 or ERR2221238.contigs.RAST.CDS.3448) | -
L-cysteinylglycine transport via ABC system | ATP [cytosol] + L-cysteinylglycine [extracellular space] + H2O [cytosol] => ADP [cytosol] + L-cysteinylglycine [cytosol] + H+ [cytosol] + phosphate [cytosol] | several | - | (ERR2221238.contigs.RAST.CDS.2784 or ERR2221238.contigs.RAST.CDS.1288 or ERR2221238.contigs.RAST.CDS.3193 or ERR2221238.contigs.RAST.CDS.3149) or (ERR2221238.contigs.RAST.CDS.3191 or ERR2221238.contigs.RAST.CDS.1285 or ERR2221238.contigs.RAST.CDS.2786 or ERR2221238.contigs.RAST.CDS.3152) or (ERR2221238.contigs.RAST.CDS.3192 or ERR2221238.contigs.RAST.CDS.3150 or ERR2221238.contigs.RAST.CDS.1287 or ERR2221238.contigs.RAST.CDS.2785) or (ERR2221238.contigs.RAST.CDS.2788 or ERR2221238.contigs.RAST.CDS.3350 or ERR2221238.contigs.RAST.CDS.1286 or ERR2221238.contigs.RAST.CDS.165 or ERR2221238.contigs.RAST.CDS.3151 or ERR2221238.contigs.RAST.CDS.3355 or ERR2221238.contigs.RAST.CDS.3195) | -
CO2 Transporter via Diffusion | CO2 [extracellular space] <=> CO2 [cytosol] | several | - | - | -
cobalt transport in/out via permease (no H+) | Co2+ [cytosol] <=> Co2+ [extracellular space] | several | - | ERR2221238.contigs.RAST.CDS.101 | -
chromate transport out via proton antiport | chromate [cytosol] + H+ [extracellular space] <=> chromate [extracellular space] + H+ [cytosol] | several | - | ERR2221238.contigs.RAST.CDS.2175 or ERR2221238.contigs.RAST.CDS.3601 or ERR2221238.contigs.RAST.CDS.3600 or ERR2221238.contigs.RAST.CDS.2174 | -
cytosine transport in via proton symport | cytosine [extracellular space] + H+ [extracellular space] => cytosine [cytosol] + H+ [cytosol] | several | - | ERR2221238.contigs.RAST.CDS.2422 or ERR2221238.contigs.RAST.CDS.3086 or ERR2221238.contigs.RAST.CDS.2858 | -
M-diaminopimelic acid ABC transport | meso-2,6-Diaminoheptanedioate [extracellular space] + ATP [cytosol] + H2O [cytosol] => meso-2,6-Diaminoheptanedioate [cytosol] + ADP [cytosol] + H+ [cytosol] + phosphate [cytosol] | several | - | - | -
Deoxyribose transport via ABC system | ATP [cytosol] + 2-deoxy-D-ribose [extracellular space] + H2O [cytosol] => ADP [cytosol] + 2-deoxy-D-ribose [cytosol] + H+ [cytosol] + phosphate [cytosol] | several | - | ERR2221238.contigs.RAST.CDS.1251 and unknown genes | -
Ethanolamine transport in via proton symport | Ethanolamine [extracellular space] + H+ [extracellular space] => Ethanolamine [cytosol] + H+ [cytosol] | several | - | ERR2221238.contigs.RAST.CDS.2414 | -
ethanesulfonate transport via ABC system | ATP [cytosol] + ethanesulfonate [extracellular space] + H2O [cytosol] => ADP [cytosol] + ethanesulfonate [cytosol] + H+ [cytosol] + phosphate [cytosol] | several | - | (ERR2221238.contigs.RAST.CDS.142 or ERR2221238.contigs.RAST.CDS.3383 or ERR2221238.contigs.RAST.CDS.3010) and (ERR2221238.contigs.RAST.CDS.3382 or ERR2221238.contigs.RAST.CDS.3009) and (ERR2221238.contigs.RAST.CDS.3384 or ERR2221238.contigs.RAST.CDS.3011) | -
ethanol reversible transport via proton symport | Ethanol [extracellular space] + H+ [extracellular space] <=> Ethanol [cytosol] + H+ [cytosol] | several | - | - | -
iron (II) transport via ABC system | ATP [cytosol] + Fe2+ [extracellular space] + H2O [cytosol] => ADP [cytosol] + Fe2+ [cytosol] + H+ [cytosol] + phosphate [cytosol] | several | - | ERR2221238.contigs.RAST.CDS.3687 or ERR2221238.contigs.RAST.CDS.1049 or ERR2221238.contigs.RAST.CDS.591 | -
iron (III) transport via ABC system | ATP [cytosol] + Fe3+ [extracellular space] + H2O [cytosol] => ADP [cytosol] + Fe3+ [cytosol] + H+ [cytosol] + phosphate [cytosol] | several | 3.6.3.30 | - | -
Ferrichrome transport via ABC module | ATP [cytosol] + Ferrichrome [extracellular space] + H2O [cytosol] => ADP [cytosol] + Ferrichrome [cytosol] + H+ [cytosol] + phosphate [cytosol] | several | - | unknown genes and ERR2221238.contigs.RAST.CDS.546 | -
formate transport in via proton symport | Formate [extracellular space] + H+ [extracellular space] <=> Formate [cytosol] + H+ [cytosol] | several | - | ERR2221238.contigs.RAST.CDS.212 or ERR2221238.contigs.RAST.CDS.636 | -
D-fructose transport via PEP:Pyr PTS | D-Fructose [extracellular space] + Phosphoenolpyruvate [cytosol] => D-Fructose 1-phosphate [cytosol] + Pyruvate [cytosol] | several | - | (ERR2221238.contigs.RAST.CDS.2239 or ERR2221238.contigs.RAST.CDS.2207) and unknown gene and (ERR2221238.contigs.RAST.CDS.2239 or ERR2221238.contigs.RAST.CDS.2207) and ERR2221238.contigs.RAST.CDS.3599 and (ERR2221238.contigs.RAST.CDS.2207 or ERR2221238.contigs.RAST.CDS.2239) | -
Galactitol transport via PEP:Pyr PTS | galactitol [extracellular space] + Phosphoenolpyruvate [cytosol] => Galactitol 1-phosphate [cytosol] + Pyruvate [cytosol] | several | - | unknown gene and ERR2221238.contigs.RAST.CDS.866 and ERR2221238.contigs.RAST.CDS.865 and ERR2221238.contigs.RAST.CDS.3599 and ERR2221238.contigs.RAST.CDS.864 | -
D-galactose transport via ABC system | ATP [cytosol] + D-Galactose [extracellular space] + H2O [cytosol] => ADP [cytosol] + D-Galactose [cytosol] + H+ [cytosol] + phosphate [cytosol] | several | 3.6.3.17 | ERR2221238.contigs.RAST.CDS.1474 and ERR2221238.contigs.RAST.CDS.1473 and (ERR2221238.contigs.RAST.CDS.1469 or ERR2221238.contigs.RAST.CDS.1475) | -
D-glucosamine transport via PEP:Pyr PTS | D-Glucosamine [extracellular space] + Phosphoenolpyruvate [cytosol] => D-Glucosamine 6-phosphate [cytosol] + Pyruvate [cytosol] | several | - | ERR2221238.contigs.RAST.CDS.3599 and unknown gene | -
Glycoaldehydye reversible transport | glycolaldehyde [extracellular space] <=> glycolaldehyde [cytosol] | several | - | - | -
D-glucose transport via ABC system | ATP [cytosol] + D-glucose [extracellular space] + H2O [cytosol] => ADP [cytosol] + D-glucose [cytosol] + H+ [cytosol] + phosphate [cytosol] | several | 3.6.3.17 | ((ERR2221238.contigs.RAST.CDS.1706 or ERR2221238.contigs.RAST.CDS.1856 or ERR2221238.contigs.RAST.CDS.2680 or ERR2221238.contigs.RAST.CDS.1909 or ERR2221238.contigs.RAST.CDS.541) and (ERR2221238.contigs.RAST.CDS.1914 or ERR2221238.contigs.RAST.CDS.1705 or ERR2221238.contigs.RAST.CDS.2681 or ERR2221238.contigs.RAST.CDS.1857) and (ERR2221238.contigs.RAST.CDS.1707 or ERR2221238.contigs.RAST.CDS.1855 or ERR2221238.contigs.RAST.CDS.2679)) or (ERR2221238.contigs.RAST.CDS.1854 or ERR2221238.contigs.RAST.CDS.1212) | -
D-glucose transport via PEP:Pyr PTS | D-glucose [extracellular space] + Phosphoenolpyruvate [cytosol] => D-Glucose 6-phosphate [cytosol] + Pyruvate [cytosol] | several | - | (ERR2221238.contigs.RAST.CDS.2594 and unknown genes or (ERR2221238.contigs.RAST.CDS.3599 and ERR2221238.contigs.RAST.CDS.2594 and unknown genes or ((ERR2221238.contigs.RAST.CDS.1746 or ERR2221238.contigs.RAST.CDS.2332) and (ERR2221238.contigs.RAST.CDS.1746 or ERR2221238.contigs.RAST.CDS.2332)) | -
L-glutamine transport via ABC system | ATP [cytosol] + L-glutamine [extracellular space] + H2O [cytosol] => ADP [cytosol] + L-glutamine [cytosol] + H+ [cytosol] + phosphate [cytosol] | several | 3.6.3.21 | unknown genes and ERR2221238.contigs.RAST.CDS.854 | -
Transport of L-Glutamine  via Sodium Symport, Reversible | L-glutamine [extracellular space] + Sodium [extracellular space] => L-glutamine [cytosol] + Sodium [cytosol] | several | - | ERR2221238.contigs.RAST.CDS.1575 | -
Glycyl-L-asparagine transport via ABC system | ATP [cytosol] + Glycyl-L-asparagine [extracellular space] + H2O [cytosol] => ADP [cytosol] + Glycyl-L-asparagine [cytosol] + H+ [cytosol] + phosphate [cytosol] | several | - | (ERR2221238.contigs.RAST.CDS.3149 or ERR2221238.contigs.RAST.CDS.3193 or ERR2221238.contigs.RAST.CDS.1288 or ERR2221238.contigs.RAST.CDS.2784) or (ERR2221238.contigs.RAST.CDS.2786 or ERR2221238.contigs.RAST.CDS.1285 or ERR2221238.contigs.RAST.CDS.3152 or ERR2221238.contigs.RAST.CDS.3191) or (ERR2221238.contigs.RAST.CDS.3192 or ERR2221238.contigs.RAST.CDS.3150 or ERR2221238.contigs.RAST.CDS.1287 or ERR2221238.contigs.RAST.CDS.2785) or (ERR2221238.contigs.RAST.CDS.2788 or ERR2221238.contigs.RAST.CDS.1286 or ERR2221238.contigs.RAST.CDS.3350 or ERR2221238.contigs.RAST.CDS.3151 or ERR2221238.contigs.RAST.CDS.165 or ERR2221238.contigs.RAST.CDS.3355 or ERR2221238.contigs.RAST.CDS.3195) | -
Glycyl-L-aspartate transport via ABC system | ATP [cytosol] + Glycyl-L-aspartate [extracellular space] + H2O [cytosol] => ADP [cytosol] + Glycyl-L-aspartate [cytosol] + H+ [cytosol] + phosphate [cytosol] | several | - | (ERR2221238.contigs.RAST.CDS.2784 or ERR2221238.contigs.RAST.CDS.1288 or ERR2221238.contigs.RAST.CDS.3193 or ERR2221238.contigs.RAST.CDS.3149) or (ERR2221238.contigs.RAST.CDS.1285 or ERR2221238.contigs.RAST.CDS.2786 or ERR2221238.contigs.RAST.CDS.3152 or ERR2221238.contigs.RAST.CDS.3191) or (ERR2221238.contigs.RAST.CDS.3192 or ERR2221238.contigs.RAST.CDS.3150 or ERR2221238.contigs.RAST.CDS.2785 or ERR2221238.contigs.RAST.CDS.1287) or (ERR2221238.contigs.RAST.CDS.2788 or ERR2221238.contigs.RAST.CDS.1286 or ERR2221238.contigs.RAST.CDS.3350 or ERR2221238.contigs.RAST.CDS.3151 or ERR2221238.contigs.RAST.CDS.165 or ERR2221238.contigs.RAST.CDS.3195 or ERR2221238.contigs.RAST.CDS.3355) | -
Glycine betaine transport via ABC system | ATP [cytosol] + glycine betaine [extracellular space] + H2O [cytosol] => ADP [cytosol] + glycine betaine [cytosol] + H+ [cytosol] + phosphate [cytosol] | several | - | (ERR2221238.contigs.RAST.CDS.1259 or ERR2221238.contigs.RAST.CDS.3393) or ERR2221238.contigs.RAST.CDS.1260 | -
sn-Glycerol 3-phosphate transport via ABC system | ATP [cytosol] + Glycerol 3-phosphate [extracellular space] + H2O [cytosol] => ADP [cytosol] + Glycerol 3-phosphate [cytosol] + H+ [cytosol] + phosphate [cytosol] | several | 3.6.3.20 | (ERR2221238.contigs.RAST.CDS.2877 or ERR2221238.contigs.RAST.CDS.535) or ERR2221238.contigs.RAST.CDS.534 or ERR2221238.contigs.RAST.CDS.533 | -
Gly-Cys ABC transporter | ATP [cytosol] + Gly-Cys [extracellular space] + H2O [cytosol] => ADP [cytosol] + Gly-Cys [cytosol] + H+ [cytosol] + phosphate [cytosol] | several | - | (ERR2221238.contigs.RAST.CDS.2784 or ERR2221238.contigs.RAST.CDS.1288 or ERR2221238.contigs.RAST.CDS.3193 or ERR2221238.contigs.RAST.CDS.3149) or (ERR2221238.contigs.RAST.CDS.3191 or ERR2221238.contigs.RAST.CDS.3152 or ERR2221238.contigs.RAST.CDS.2786 or ERR2221238.contigs.RAST.CDS.1285) or (ERR2221238.contigs.RAST.CDS.3192 or ERR2221238.contigs.RAST.CDS.3150 or ERR2221238.contigs.RAST.CDS.2785 or ERR2221238.contigs.RAST.CDS.1287) or (ERR2221238.contigs.RAST.CDS.3195 or ERR2221238.contigs.RAST.CDS.3355 or ERR2221238.contigs.RAST.CDS.165 or ERR2221238.contigs.RAST.CDS.3151 or ERR2221238.contigs.RAST.CDS.3350 or ERR2221238.contigs.RAST.CDS.1286 or ERR2221238.contigs.RAST.CDS.2788) | -
Glycyl-L-glutamine transport via ABC system | ATP [cytosol] + Glycyl-L-glutamine [extracellular space] + H2O [cytosol] => ADP [cytosol] + Glycyl-L-glutamine [cytosol] + H+ [cytosol] + phosphate [cytosol] | several | - | (ERR2221238.contigs.RAST.CDS.3149 or ERR2221238.contigs.RAST.CDS.3193 or ERR2221238.contigs.RAST.CDS.1288 or ERR2221238.contigs.RAST.CDS.2784) or (ERR2221238.contigs.RAST.CDS.3191 or ERR2221238.contigs.RAST.CDS.2786 or ERR2221238.contigs.RAST.CDS.1285 or ERR2221238.contigs.RAST.CDS.3152) or (ERR2221238.contigs.RAST.CDS.3192 or ERR2221238.contigs.RAST.CDS.3150 or ERR2221238.contigs.RAST.CDS.1287 or ERR2221238.contigs.RAST.CDS.2785) or (ERR2221238.contigs.RAST.CDS.3350 or ERR2221238.contigs.RAST.CDS.1286 or ERR2221238.contigs.RAST.CDS.2788 or ERR2221238.contigs.RAST.CDS.3195 or ERR2221238.contigs.RAST.CDS.3355 or ERR2221238.contigs.RAST.CDS.165 or ERR2221238.contigs.RAST.CDS.3151) | -
Glycyl-L-glutamate transport via ABC system | ATP [cytosol] + Glycyl-L-glutamate [extracellular space] + H2O [cytosol] => ADP [cytosol] + Glycyl-L-glutamate [cytosol] + H+ [cytosol] + phosphate [cytosol] | several | - | (ERR2221238.contigs.RAST.CDS.3193 or ERR2221238.contigs.RAST.CDS.3149 or ERR2221238.contigs.RAST.CDS.2784 or ERR2221238.contigs.RAST.CDS.1288) or (ERR2221238.contigs.RAST.CDS.3152 or ERR2221238.contigs.RAST.CDS.2786 or ERR2221238.contigs.RAST.CDS.1285 or ERR2221238.contigs.RAST.CDS.3191) or (ERR2221238.contigs.RAST.CDS.3192 or ERR2221238.contigs.RAST.CDS.3150 or ERR2221238.contigs.RAST.CDS.2785 or ERR2221238.contigs.RAST.CDS.1287) or (ERR2221238.contigs.RAST.CDS.3350 or ERR2221238.contigs.RAST.CDS.1286 or ERR2221238.contigs.RAST.CDS.2788 or ERR2221238.contigs.RAST.CDS.3195 or ERR2221238.contigs.RAST.CDS.3355 or ERR2221238.contigs.RAST.CDS.165 or ERR2221238.contigs.RAST.CDS.3151) | -
Transport of Glycylleucine by the Apical Pept1 Amino Acid Transporters | Glycylleucine [extracellular space] + H+ [extracellular space] => Glycylleucine [cytosol] + H+ [cytosol] | several | - | (ERR2221238.contigs.RAST.CDS.3149 or ERR2221238.contigs.RAST.CDS.3193 or ERR2221238.contigs.RAST.CDS.1288 or ERR2221238.contigs.RAST.CDS.2784) or (ERR2221238.contigs.RAST.CDS.1285 or ERR2221238.contigs.RAST.CDS.2786 or ERR2221238.contigs.RAST.CDS.3152 or ERR2221238.contigs.RAST.CDS.3191) or (ERR2221238.contigs.RAST.CDS.3192 or ERR2221238.contigs.RAST.CDS.3150 or ERR2221238.contigs.RAST.CDS.2785 or ERR2221238.contigs.RAST.CDS.1287) or (ERR2221238.contigs.RAST.CDS.3151 or ERR2221238.contigs.RAST.CDS.165 or ERR2221238.contigs.RAST.CDS.3355 or ERR2221238.contigs.RAST.CDS.3195 or ERR2221238.contigs.RAST.CDS.2788 or ERR2221238.contigs.RAST.CDS.1286 or ERR2221238.contigs.RAST.CDS.3350) | -

Subsystem: Transport, extracellular